One subsystem of iCW773_fyc (ziyuanzu/PYF), a genome-scale metabolic model of Corynebacterium glutamicum ATCC 13032: 163 reactions and 82 genes.
The model file names no subsystems; reactions are grouped by the subsystem or pathway that their identifiers have in BiGG, VMH, KEGG or MetaCyc, so a group may be only a fragment of its pathway.

- 4-Aminobutanoate [extracellular space] + H+ [extracellular space] → 4-Aminobutanoate [cytosol] + H+ [cytosol]. 4-aminobutyrate transport in via proton symport, encoded by cg1165.
- Acetaldehyde [cytosol] → Acetaldehyde [extracellular space]. acetaldehyde reversible transport, no gene assigned.
- N-AcetyL D glucosamine [extracellular space] + Phosphoenolpyruvate [cytosol] → N-AcetyL_D_glucosamine 6-phosphate [cytosol] + Pyruvate [cytosol]. N-AcetyL_D_glucosamine transport via PEP:Pyr PTS, encoded by cg3365. Closed in the default model.
- H+ [cytosol] + Pyruvate [cytosol] → H+ [extracellular space] + Pyruvate [extracellular space]. pyruvate reversible transport via proton symport, no gene assigned.
- N-AcetyL D mannosamine [extracellular space] + Phosphoenolpyruvate [cytosol] → N-AcetyL_D_mannosamine 6-phosphate [cytosol] + Pyruvate [cytosol]. N-acetyL_D_mannosamine transport via PTS, encoded by cg2117 or cg2121. Closed in the default model.
- N-Acetylmuramate [extracellular space] + Phosphoenolpyruvate [cytosol] → N-acetylmuramate 6-phosphate [cytosol] + Pyruvate [cytosol]. N-acetylmuramate transport via PEP:Pyr PTS, encoded by cg2117 or cg2121. Closed in the default model.
- Acetate [cytosol] + H+ [cytosol] → Acetate [extracellular space] + H+ [extracellular space]. acetate reversible transport via proton symport, encoded by cg0953.
- Adenine [cytosol] + H+ [cytosol] → Adenine [extracellular space] + H+ [extracellular space]. adenine transport via proton symport (reversible), no gene assigned.
- Adenosylcobalamin [extracellular space] + ATP [cytosol] + H2O [cytosol] → Adenosylcobalamin [cytosol] + ADP [cytosol] + H+ [cytosol] + Phosphate [cytosol]. Adenosylcobalamin transport via ABC system, encoded by cg0590 or cg0591 or cg0768 or cg0769 or cg0770. Closed in the default model.
- 2-Oxoglutarate [cytosol] + H+ [cytosol] → 2-Oxoglutarate [extracellular space] + H+ [extracellular space]. 2-oxoglutarate reversible transport via symport, no gene assigned.
- L_Alanine [extracellular space] + ATP [cytosol] + H2O [cytosol] → ADP [cytosol] + L_Alanine [cytosol] + H+ [cytosol] + Phosphate [cytosol]. L_alanine transport via ABC system, encoded by cg0555 or cg0254 or cg1065 or cg3412 or cg3413.
- D AlanyL D alanine [extracellular space] + ATP [cytosol] + H2O [cytosol] → ADP [cytosol] + D AlanyL D alanine [cytosol] + H+ [cytosol] + Phosphate [cytosol]. D_alanyL_D_alanine (DalaDala) transport via ABC system, no gene assigned.
- Arbutin [extracellular space] + Phosphoenolpyruvate [cytosol] → Arbutin 6-phosphate [cytosol] + Pyruvate [cytosol]. arbutin transport via PEP:Pyr PTS, encoded by cg2715. Closed in the default model.
- L_Ascorbate [extracellular space] + Phosphoenolpyruvate [cytosol] → L_ascorbate-6-phosphate [cytosol] + Pyruvate [cytosol]. L_ascorbate transport via PEP:Pyr PTS, encoded by cg2715. Closed in the default model.
- L_Aspartate [extracellular space] + ATP [cytosol] + H2O [cytosol] → ADP [cytosol] + L_Aspartate [cytosol] + H+ [cytosol] + Phosphate [cytosol]. L_aspartate transport via ABC system (EC 3.6.3.21), no gene assigned. Closed in the default model.
- L_Aspartate [extracellular space] + H+ [extracellular space] → L_Aspartate [cytosol] + H+ [cytosol]. L_aspartate transport in via proton symport, no gene assigned. Closed in the default model.
- beta-Alanine [extracellular space] + H+ [extracellular space] → beta-Alanine [cytosol] + H+ [cytosol]. beta-alanine transport in via proton symport, no gene assigned.
- ATP [cytosol] + Cys-Gly [extracellular space] + H2O [cytosol] → ADP [cytosol] + Cys-Gly [cytosol] + H+ [cytosol] + Phosphate [cytosol]. L_Cysteinylglycine (Cys-Gly) transport via ABC system, no gene assigned.
- N,N'_Diacetylchitobiose [extracellular space] + Phosphoenolpyruvate [cytosol] → diacetylchitobiose-6-phosphate [cytosol] + Pyruvate [cytosol]. chitobiose transport via PEP:Pyr PTS, encoded by cg2117. Closed in the default model.
- Cytidine [extracellular space] + H+ [extracellular space] → Cytidine [cytosol] + H+ [cytosol]. cytidine transport in via proton symport, no gene assigned.
- D_Alanine [extracellular space] + H+ [extracellular space] → D_Alanine [cytosol] + H+ [cytosol]. D_alanine transport in via proton symport, encoded by cg0555.
- meso-2,6_Diaminoheptanedioate [extracellular space] + ATP [cytosol] + H2O [cytosol] → meso-2,6_Diaminoheptanedioate [cytosol] + ADP [cytosol] + H+ [cytosol] + Phosphate [cytosol]. M_Diaminopimelic acid ABC transport, no gene assigned.
- Dihydroxyacetone [extracellular space] → Dihydroxyacetone [cytosol]. Dihydroxyacetone transport via facilitated diffusion, no gene assigned. Closed in the default model.
- H+ [cytosol] + D_Lactate [cytosol] → H+ [extracellular space] + D_Lactate [extracellular space]. D_lactate transport via proton symport, no gene assigned.
- H+ [extracellular space] + D_Serine [extracellular space] → H+ [cytosol] + D_Serine [cytosol]. D_serine transport in via proton symport, encoded by cg0555. Closed in the default model.
- Deoxyuridine [extracellular space] + H+ [extracellular space] → Deoxyuridine [cytosol] + H+ [cytosol]. deoxyuridine transport in via proton symport, no gene assigned.
- Ethanol [cytosol] → Ethanol [extracellular space]. ethanol reversible transport via diffusion, no gene assigned.
- D_Fructose 6-phosphate [extracellular space] + 2 Phosphate [cytosol] → D_Fructose 6-phosphate [cytosol] + 2 Phosphate [extracellular space]. Fructose-6-phosphate transport via phosphate antiport, no gene assigned.
- D_Fructose [extracellular space] + Phosphoenolpyruvate [cytosol] → D_Fructose 6-phosphate [cytosol] + Pyruvate [cytosol]. Fructose transport via PEP:Pyr PTS (f6p generating), encoded by cg2117.
- D_Fructuronate [extracellular space] + H+ [extracellular space] → D_Fructuronate [cytosol] + H+ [cytosol]. D_fructuronate transport via proton symport, reversible, encoded by cg3216. Closed in the default model.
- Fumarate [extracellular space] + 2 H+ [extracellular space] → Fumarate [cytosol] + 2 H+ [cytosol]. Fumarate transport via proton symport (2 H), encoded by cg2870.
- Fumarate [extracellular space] + 3 H+ [extracellular space] → Fumarate [cytosol] + 3 H+ [cytosol]. Fumarate transport via proton symport (3 H), no gene assigned.
- ATP [cytosol] + sn-Glycero-3-phosphocholine [extracellular space] + H2O [cytosol] → ADP [cytosol] + sn-Glycero-3-phosphocholine [cytosol] + H+ [cytosol] + Phosphate [cytosol]. sn-glyceroL_3-phosphocholine transport via ABC system, encoded by cg1568 and cg1569 and cg1570 and cg1571. Closed in the default model.
- ATP [cytosol] + sn-Glycero-3-phosphoethanolamine [extracellular space] + H2O [cytosol] → ADP [cytosol] + sn-Glycero-3-phosphoethanolamine [cytosol] + H+ [cytosol] + Phosphate [cytosol]. sn-glyceroL_3-phosphoethanolamine transport via ABC system, encoded by cg1568 and cg1569 and cg1570 and cg1571.
- ATP [cytosol] + Glycerophosphoglycerol [extracellular space] + H2O [cytosol] → ADP [cytosol] + Glycerophosphoglycerol [cytosol] + H+ [cytosol] + Phosphate [cytosol]. sn-glyceroL_3-phosphoglycerol transport via ABC system, encoded by cg1568 and cg1569 and cg1570 and cg1571.
- ATP [cytosol] + sn-Glycero-3-phospho-1-inositol [extracellular space] + H2O [cytosol] → ADP [cytosol] + sn-Glycero-3-phospho-1-inositol [cytosol] + H+ [cytosol] + Phosphate [cytosol]. sn-glyceroL_3-phosphoethanolamine transport via ABC system, encoded by cg1568 and cg1569 and cg1570 and cg1571.
- ATP [cytosol] + Glycerophosphoserine [extracellular space] + H2O [cytosol] → ADP [cytosol] + Glycerophosphoserine [cytosol] + H+ [cytosol] + Phosphate [cytosol]. sn-glyceroL_3-phosphoserine transport via ABC system, encoded by cg1568 and cg1569 and cg1570 and cg1571.
- D_Glucose 6-phosphate [extracellular space] + 2 Phosphate [cytosol] → D_Glucose 6-phosphate [cytosol] + 2 Phosphate [extracellular space]. Glucose-6-phosphate transport via phosphate antiport, no gene assigned.
- Galactitol [extracellular space] + Phosphoenolpyruvate [cytosol] → Galactitol 1-phosphate [cytosol] + Pyruvate [cytosol]. Galactitol transport via PEP:Pyr PTS, encoded by cg2117. Closed in the default model.
- D_Glucosamine 6-phosphate [extracellular space] + 2 Phosphate [cytosol] → D_Glucosamine 6-phosphate [cytosol] + 2 Phosphate [extracellular space]. D_Glucosamine 6-phosphate transport via phosphate antiport, no gene assigned.
- D_Glucosamine [extracellular space] + Phosphoenolpyruvate [cytosol] → D_Glucosamine 6-phosphate [cytosol] + Pyruvate [cytosol]. D_glucosamine transport via PEP:Pyr PTS, encoded by cg2117. Closed in the default model.
- ATP [cytosol] + D_Glucose [extracellular space] + H2O [cytosol] → ADP [cytosol] + D_Glucose [cytosol] + H+ [cytosol] + Phosphate [cytosol]. D_glucose transport via ABC system (EC 3.6.3.17), encoded by cg0045 or cg0046 or cg2120.
- D_Gluconate [extracellular space] + H+ [extracellular space] → D_Gluconate [cytosol] + H+ [cytosol]. D_gluconate transport via proton symport, reversible, no gene assigned. Closed in the default model.
- D_Glucose [extracellular space] + Phosphoenolpyruvate [cytosol] → D_Glucose 6-phosphate [cytosol] + Pyruvate [cytosol]. D_glucose transport via PEP:Pyr PTS, encoded by cg3365.
- D_Glucuronate [extracellular space] + H+ [extracellular space] → D_Glucuronate [cytosol] + H+ [cytosol]. D_glucuronate transport via proton symport, reversible, no gene assigned. Closed in the default model.
- ATP [cytosol] + L_Glutamine [extracellular space] + H2O [cytosol] → ADP [cytosol] + L_Glutamine [cytosol] + H+ [cytosol] + Phosphate [cytosol]. L_glutamine transport via ABC system (EC 3.6.3.21), no gene assigned.
- ATP [cytosol] + L_Glutamate [extracellular space] + H2O [cytosol] → ADP [cytosol] + L_Glutamate [cytosol] + H+ [cytosol] + Phosphate [cytosol]. L_glutamate transport via ABC system (EC 3.6.3.21), encoded by cg2136 or cg2137 or cg2138 or cg2139.
- L_Glutamate [extracellular space] + Sodium [extracellular space] → L_Glutamate [cytosol] + Sodium [cytosol]. Na+/glutamate symport, no gene assigned.
- D_Glyceraldehyde [cytosol] → D_Glyceraldehyde [extracellular space]. Glyceraldehyde facilitated diffusion, no gene assigned.
- ATP [cytosol] + Glycine betaine [extracellular space] + H2O [cytosol] → ADP [cytosol] + Glycine betaine [cytosol] + H+ [cytosol] + Phosphate [cytosol]. Glycine betaine transport via ABC system, encoded by cg1016 or cg2539. Closed in the default model.
- Glycine betaine [extracellular space] + H+ [extracellular space] → Glycine betaine [cytosol] + H+ [cytosol]. Glycine betaine transport via proton symport, encoded by cg0555 or cg0254 or cg1065 or cg3412 or cg3413. Closed in the default model.
- ATP [cytosol] + Glycerol 2-phosphate [extracellular space] + H2O [cytosol] → ADP [cytosol] + Glycerol 2-phosphate [cytosol] + H+ [cytosol] + Phosphate [cytosol]. sn-Glycerol 2-phosphate transport via ABC system, encoded by cg1568 and cg1569 and cg1570 and cg1571. Closed in the default model.
- ATP [cytosol] + Glycerol 3-phosphate [extracellular space] + H2O [cytosol] → ADP [cytosol] + Glycerol 3-phosphate [cytosol] + H+ [cytosol] + Phosphate [cytosol]. sn-Glycerol 3-phosphate transport via ABC system (EC 3.6.3.20), encoded by cg1568 and cg1569 and cg1570 and cg1571.
- Glycerol 3-phosphate [extracellular space] + Phosphate [cytosol] → Glycerol 3-phosphate [cytosol] + Phosphate [extracellular space]. GlyceroL_3-phosphate : phosphate antiporter, no gene assigned.
- (R)-Glycerate [extracellular space] + H+ [extracellular space] → (R)-Glycerate [cytosol] + H+ [cytosol]. D_glycerate transport via proton symport, reversible, no gene assigned. Closed in the default model.
- Glycerol [cytosol] → Glycerol [extracellular space]. glycerol transport via channel, no gene assigned.
- Guanosine [extracellular space] + H+ [extracellular space] → Guanosine [cytosol] + H+ [cytosol]. guanosine transport in via proton symport, no gene assigned.
- H2O [cytosol] → H2O [extracellular space]. H2O transport via diffusion, no gene assigned.
- Hydrogen sulfide [cytosol] → Hydrogen sulfide [extracellular space]. h2s transport, no gene assigned.
- H2 [extracellular space] → H2 [cytosol]. hydrogen transport diffusion, no gene assigned. Closed in the default model.
- H+ [extracellular space] + L_Homoserine [cytosol] → H+ [cytosol] + L_Homoserine [extracellular space]. L_homoserineserine efflux via proton symport, no gene assigned.
- Hypoxanthine [cytosol] → Hypoxanthine [extracellular space]. Hypoxanthine transport, no gene assigned.
- H+ [extracellular space] + Inosine [extracellular space] → H+ [cytosol] + Inosine [cytosol]. inosine transport in via proton symport, no gene assigned.
- H+ [cytosol] + L_Lactate [cytosol] → H+ [extracellular space] + L_Lactate [extracellular space]. L_lactate reversible transport via proton symport, no gene assigned.
- H+ [extracellular space] + L_Malate [cytosol] → H+ [cytosol] + L_Malate [extracellular space]. L_malate transport out via proton antiport, no gene assigned.
- ATP [cytosol] + H2O [cytosol] + Maltose [extracellular space] → ADP [cytosol] + H+ [cytosol] + Maltose [cytosol] + Phosphate [cytosol]. maltose transport via ABC system (EC 3.6.3.19), encoded by cg2705. Closed in the default model.
- Maltose [extracellular space] + Phosphoenolpyruvate [cytosol] → Maltose 6'-phosphate [cytosol] + Pyruvate [cytosol]. maltose transport via PEP:Pyr PTS, encoded by cg2117. Closed in the default model.
- D_Mannose 6-phosphate [extracellular space] + 2 Phosphate [cytosol] → D_Mannose 6-phosphate [cytosol] + 2 Phosphate [extracellular space]. Mannose-6-phosphate transport via phosphate antiport, no gene assigned. Closed in the default model.
- D_Mannose [extracellular space] + Phosphoenolpyruvate [cytosol] → D_Mannose 6-phosphate [cytosol] + Pyruvate [cytosol]. D_mannose transport via PEP:Pyr PTS, encoded by cg3365 or cg1537. Closed in the default model.
- ATP [cytosol] + H2O [cytosol] + L_Methionine [extracellular space] → ADP [cytosol] + H+ [cytosol] + L_Methionine [cytosol] + Phosphate [cytosol]. L_methionine transport via ABC system, encoded by cg0735 or cg0736 or cg0737.
- D_Mannitol [extracellular space] + Phosphoenolpyruvate [cytosol] → D_Mannitol 1-phosphate [cytosol] + Pyruvate [cytosol]. mannitol transport via PEP:Pyr PTS, encoded by cg3365. Closed in the default model.
- H+ [extracellular space] + Mn2+ [extracellular space] → H+ [cytosol] + Mn2+ [cytosol]. manganese (Mn+2) transport in via proton symport, encoded by cg1660 or cg2913.
- Nicotinate [extracellular space] → Nicotinate [cytosol]. Nicotinic acid uptake, no gene assigned. Closed in the default model.
- H2O [cytosol] + NMN [extracellular space] → H+ [cytosol] + Nicotinamide [cytosol] + alpha_D_Ribose 5-phosphate [cytosol]. NMN transport via NMN glycohydrolase (EC 3.2.2.14), no gene assigned. Closed in the default model.
- 2 H+ [extracellular space] + Orotate [extracellular space] → 2 H+ [cytosol] + Orotate [cytosol]. Orotate transport via proton symport (2 H), no gene assigned. Closed in the default model.
- ATP [cytosol] + H2O [cytosol] + 1,2_DidodecanoyL_sn-glycerol 3-phosphate [cytosol] → ADP [cytosol] + H+ [cytosol] + 1,2_DidodecanoyL_sn-glycerol 3-phosphate [extracellular space] + Phosphate [cytosol]. phosphatidate transport via ABC system (n-C12:0), encoded by cg1377 or cg1379 or cg1380 or cg1649 or cg1650 or cg1651. Closed in the default model.
- ATP [cytosol] + H2O [cytosol] + 1,2_DitetradecanoyL_sn-glycerol 3-phosphate [cytosol] → ADP [cytosol] + H+ [cytosol] + 1,2_DitetradecanoyL_sn-glycerol 3-phosphate [extracellular space] + Phosphate [cytosol]. phosphatidate transport via ABC system (n-C14:0), encoded by cg1377 or cg1379 or cg1380 or cg1649 or cg1650 or cg1651. Closed in the default model.
- ATP [cytosol] + H2O [cytosol] + 1,2_Ditetradec-7-enoyL_sn-glycerol 3-phosphate [cytosol] → ADP [cytosol] + H+ [cytosol] + 1,2_Ditetradec-7-enoyL_sn-glycerol 3-phosphate [extracellular space] + Phosphate [cytosol]. phosphatidate transport via ABC system (n-C14:1), encoded by cg1377 or cg1379 or cg1380 or cg1649 or cg1650 or cg1651. Closed in the default model.
- ATP [cytosol] + H2O [cytosol] + 1,2_DihexadecanoyL_sn-glycerol 3-phosphate [cytosol] → ADP [cytosol] + H+ [cytosol] + 1,2_DihexadecanoyL_sn-glycerol 3-phosphate [extracellular space] + Phosphate [cytosol]. phosphatidate transport via ABC system (n-C16:0), encoded by cg1377 or cg1379 or cg1380 or cg1649 or cg1650 or cg1651. Closed in the default model.
- ATP [cytosol] + H2O [cytosol] + 1,2_Dihexadec-9-enoyL_sn-glycerol 3-phosphate [cytosol] → ADP [cytosol] + H+ [cytosol] + 1,2_Dihexadec-9-enoyL_sn-glycerol 3-phosphate [extracellular space] + Phosphate [cytosol]. phosphatidate transport via ABC system (n-C16:1), encoded by cg1377 or cg1379 or cg1380 or cg1649 or cg1650 or cg1651. Closed in the default model.
- ATP [cytosol] + H2O [cytosol] + 1,2_DioctadecanoyL_sn-glycerol 3-phosphate [cytosol] → ADP [cytosol] + H+ [cytosol] + 1,2_DioctadecanoyL_sn-glycerol 3-phosphate [extracellular space] + Phosphate [cytosol]. phosphatidate transport via ABC system (n-C18:0), encoded by cg1377 or cg1379 or cg1380 or cg1649 or cg1650 or cg1651. Closed in the default model.
- ATP [cytosol] + H2O [cytosol] + 1,2_Dioctadec-11-enoyL_sn-glycerol 3-phosphate [cytosol] → ADP [cytosol] + H+ [cytosol] + 1,2_Dioctadec-11-enoyL_sn-glycerol 3-phosphate [extracellular space] + Phosphate [cytosol]. phosphatidate transport via ABC system (n-C18:1), encoded by cg1377 or cg1379 or cg1380 or cg1649 or cg1650 or cg1651. Closed in the default model.
- ATP [cytosol] + H2O [cytosol] + Phosphatidylglycerophosphate (didodecanoyl, n-C12:0) [cytosol] → ADP [cytosol] + H+ [cytosol] + Phosphatidylglycerophosphate (didodecanoyl, n-C12:0) [extracellular space] + Phosphate [cytosol]. phosphatidylglycerophosphate transport via ABC system (n-C12:0), encoded by cg1377 or cg1379 or cg1380 or cg1649 or cg1650 or cg1651. Closed in the default model.
- ATP [cytosol] + H2O [cytosol] + Phosphatidylglycerophosphate (ditetradecanoyl, n-C14:0) [cytosol] → ADP [cytosol] + H+ [cytosol] + Phosphatidylglycerophosphate (ditetradecanoyl, n-C14:0) [extracellular space] + Phosphate [cytosol]. phosphatidylglycerophosphate transport via ABC system (n-C14:0), encoded by cg1377 or cg1379 or cg1380 or cg1649 or cg1650 or cg1651. Closed in the default model.
- ATP [cytosol] + H2O [cytosol] + Phosphatidylglycerophosphate (ditetradec-7-enoyl, n-C14:1) [cytosol] → ADP [cytosol] + H+ [cytosol] + Phosphatidylglycerophosphate (ditetradec-7-enoyl, n-C14:1) [extracellular space] + Phosphate [cytosol]. phosphatidylglycerophosphate transport via ABC system (n-C14:1), encoded by cg1377 or cg1379 or cg1380 or cg1649 or cg1650 or cg1651. Closed in the default model.
- ATP [cytosol] + H2O [cytosol] + Phosphatidylglycerophosphate (dihexadecanoyl, n-C16:0) [cytosol] → ADP [cytosol] + H+ [cytosol] + Phosphatidylglycerophosphate (dihexadecanoyl, n-C16:0) [extracellular space] + Phosphate [cytosol]. phosphatidylglycerophosphate transport via ABC system (n-C16:0), encoded by cg1377 or cg1379 or cg1380 or cg1649 or cg1650 or cg1651. Closed in the default model.
- ATP [cytosol] + H2O [cytosol] + Phosphatidylglycerophosphate (dihexadec-9-enoyl, n-C16:1) [cytosol] → ADP [cytosol] + H+ [cytosol] + Phosphatidylglycerophosphate (dihexadec-9-enoyl, n-C16:1) [extracellular space] + Phosphate [cytosol]. phosphatidylglycerophosphate transport via ABC system (n-C16:1), encoded by cg1377 or cg1379 or cg1380 or cg1649 or cg1650 or cg1651. Closed in the default model.
- ATP [cytosol] + H2O [cytosol] + Phosphatidylglycerophosphate (dioctadecanoyl, n-C18:0) [cytosol] → ADP [cytosol] + H+ [cytosol] + Phosphatidylglycerophosphate (dioctadecanoyl, n-C18:0) [extracellular space] + Phosphate [cytosol]. phosphatidylglycerophosphate transport via ABC system (n-C18:0), encoded by cg1377 or cg1379 or cg1380 or cg1649 or cg1650 or cg1651. Closed in the default model.
- ATP [cytosol] + H2O [cytosol] + Phosphatidylglycerophosphate (dioctadec-11-enoyl, n-C18:1) [cytosol] → ADP [cytosol] + H+ [cytosol] + Phosphatidylglycerophosphate (dioctadec-11-enoyl, n-C18:1) [extracellular space] + Phosphate [cytosol]. phosphatidylglycerophosphate transport via ABC system (n-C18:1), encoded by cg1377 or cg1379 or cg1380 or cg1649 or cg1650 or cg1651. Closed in the default model.
- ATP [cytosol] + H2O [cytosol] + Protoheme [cytosol] → ADP [cytosol] + H+ [cytosol] + Protoheme [extracellular space] + Phosphate [cytosol]. protoheme transport via ABC system (EC 3.6.3.41), encoded by cg1377 or cg1379 or cg1380 or cg1649 or cg1650 or cg1651.
- H+ [cytosol] + L_Phenylalanine [cytosol] → H+ [extracellular space] + L_Phenylalanine [extracellular space]. L_phenylalanine reversible transport via proton symport, no gene assigned.
- Sodium [extracellular space] + (R)-Pantothenate [extracellular space] → Sodium [cytosol] + (R)-Pantothenate [cytosol]. Pantothenate sodium symporter, no gene assigned. Closed in the default model.
- Sodium [extracellular space] + Propionate (n-C3:0) [extracellular space] → Sodium [cytosol] + Propionate (n-C3:0) [cytosol]. Na+/Propionate symporter, encoded by cg1314. Closed in the default model.
- ATP [cytosol] + H2O [cytosol] + L_Proline [extracellular space] → ADP [cytosol] + H+ [cytosol] + Phosphate [cytosol] + L_Proline [cytosol]. L_proline transport via ABC system, encoded by cg1608.
- ATP [cytosol] + H2O [cytosol] + L_Prolinylglycine [extracellular space] → ADP [cytosol] + H+ [cytosol] + Phosphate [cytosol] + L_Prolinylglycine [cytosol]. L_Prolinylglycine (Pro-Gly) transport via ABC system, no gene assigned. Closed in the default model.
- Sodium [extracellular space] + L_Proline [extracellular space] → Sodium [cytosol] + L_Proline [cytosol]. Na+/Proline_L symporter, encoded by cg1607.
- Pyridoxal [extracellular space] → Pyridoxal [cytosol]. pyridoxal import, no gene assigned. Closed in the default model.
- ATP [cytosol] + H2O [cytosol] + D_Ribose [extracellular space] → ADP [cytosol] + H+ [cytosol] + Phosphate [cytosol] + D_Ribose [cytosol]. D_ribose transport via ABC system (EC 3.6.3.17), encoded by cg2843 or cg3748 or cg1413. Closed in the default model.
- Phosphoenolpyruvate [cytosol] + D_Sorbitol [extracellular space] → Pyruvate [cytosol] + D_Sorbitol 6-phosphate [cytosol]. D_sorbitol transport via PEP:Pyr PTS, encoded by cg3365. Closed in the default model.
- H+ [extracellular space] + Shikimate [extracellular space] → H+ [cytosol] + Shikimate [cytosol]. shikimate transport in via proton symport, no gene assigned. Closed in the default model.
- Phosphoenolpyruvate [cytosol] + Sucrose [extracellular space] → Pyruvate [cytosol] + Sucrose 6-phosphate [cytosol]. PTS system, sucrose_Specific IIA component, encoded by cg3365. Closed in the default model.
- ATP [cytosol] + H2O [cytosol] + Thiamin [extracellular space] → ADP [cytosol] + H+ [cytosol] + Phosphate [cytosol] + Thiamin [cytosol]. thiamine transport via ABC system, encoded by cg0508. Closed in the default model.
- H+ [extracellular space] + Thymidine [extracellular space] → H+ [cytosol] + Thymidine [cytosol]. thymidine transport in via proton symport, no gene assigned.
- Phosphoenolpyruvate [cytosol] + Trehalose [extracellular space] → Pyruvate [cytosol] + alpha,alpha'-Trehalose 6-phosphate [cytosol]. trehalose transport via PEP:Pyr PTS (EC 2.7.1.69), encoded by cg3182 or cg3186 or cg2117. Closed in the default model.
- H+ [cytosol] + L_Tryptophan [cytosol] → H+ [extracellular space] + L_Tryptophan [extracellular space]. L_tryptophan reversible transport via proton symport, encoded by cg1257.
- H+ [extracellular space] + L_Tyrosine [extracellular space] ⇌ H+ [cytosol] + L_Tyrosine [cytosol]. L_tyrosine reversible transport via proton symport, no gene assigned.
- H+ [extracellular space] + Uracil [extracellular space] → H+ [cytosol] + Uracil [cytosol]. uracil transport in via proton symport, encoded by cg0944 or cg2590.
- Urea [extracellular space] → Urea [cytosol]. Urea transport via facilitate diffusion, encoded by cg0112 or cg0116 or cg0117 or cg0118 or cg0119. Closed in the default model.
- H+ [extracellular space] + Uridine [extracellular space] → H+ [cytosol] + Uridine [cytosol]. uridine transport in via proton symport, no gene assigned.
- ATP [cytosol] + H2O [cytosol] + L_Valine [extracellular space] → ADP [cytosol] + H+ [cytosol] + Phosphate [cytosol] + L_Valine [cytosol]. L_valine transport via ABC system, encoded by cg1061 or cg1062 or cg1063 or cg1064 or cg1066.
- H+ [extracellular space] + L_Valine [extracellular space] ⇌ H+ [cytosol] + L_Valine [cytosol]. L_valine reversible transport via proton symport, encoded by cg2468 or cg2340.
- H+ [cytosol] + Xanthosine [cytosol] → H+ [extracellular space] + Xanthosine [extracellular space]. Xanthosine transport via proton symport, no gene assigned.
- ATP [cytosol] + H2O [cytosol] + D_Xylose [extracellular space] → ADP [cytosol] + H+ [cytosol] + Phosphate [cytosol] + D_Xylose [cytosol]. D_xylose transport via ABC system, encoded by cg1412. Closed in the default model.
- H+ [extracellular space] + L_Xylulose [extracellular space] → H+ [cytosol] + L_Xylulose [cytosol]. L_xylulose transport in via proton symport, encoded by cg0147.
- CO2 [cytosol] → CO2 [extracellular space]. CO2 transporter via diffusion, no gene assigned.
- Formate [extracellular space] + H+ [extracellular space] → Formate [cytosol] + H+ [cytosol]. formate transport via proton symport (uptake only), no gene assigned. Closed in the default model.
- L_Arabinose [extracellular space] + ATP [cytosol] + H2O [cytosol] → ADP [cytosol] + L_Arabinose [cytosol] + H+ [cytosol] + Phosphate [cytosol]. L_arabinose transport via ABC system (EC 3.6.3.17), encoded by cg0346 and cg0487.
- L_Arabinose [extracellular space] + H+ [extracellular space] ⇌ L_Arabinose [cytosol] + H+ [cytosol]. L_arabinose transport via proton symport, encoded by cg1412.
- L_Arabinose [cytosol] + H+ [extracellular space] → L_Arabinose [extracellular space] + H+ [cytosol]. L_arabinose transport via proton antiport, encoded by cg1412.
- L_Arginine [extracellular space] + ATP [cytosol] + H2O [cytosol] → ADP [cytosol] + L_Arginine [cytosol] + H+ [cytosol] + Phosphate [cytosol]. L_arginine transport via ABC system (EC 3.6.3.21), no gene assigned.
- L_Arginine [cytosol] + H+ [extracellular space] → L_Arginine [extracellular space] + H+ [cytosol]. L_arginine transport out via proton antiport, no gene assigned.
- L_Arginine [extracellular space] + Ornithine [cytosol] → L_Arginine [cytosol] + Ornithine [extracellular space]. arginine/ornithine antiporter, encoded by cg1105.
- ATP [cytosol] + H2O [cytosol] + Ornithine [extracellular space] → ADP [cytosol] + H+ [cytosol] + Ornithine [cytosol] + Phosphate [cytosol]. ornithine transport via ABC system (EC 3.6.3.21), no gene assigned.
- Ornithine [extracellular space] + Putrescine [cytosol] → Ornithine [cytosol] + Putrescine [extracellular space]. putrescine/ornithine antiporter, no gene assigned.
- H+ [extracellular space] + Putrescine [extracellular space] → H+ [cytosol] + Putrescine [cytosol]. putrescine transport in via proton symport, no gene assigned.
- L_Asparagine [extracellular space] + ATP [cytosol] + H2O [cytosol] → ADP [cytosol] + L_Asparagine [cytosol] + H+ [cytosol] + Phosphate [cytosol]. L_asparagine transport via ABC system, no gene assigned.
- L_Asparagine [cytosol] + H+ [cytosol] → L_Asparagine [extracellular space] + H+ [extracellular space]. L_asparagine reversible transport via proton symport, no gene assigned.
- Citrate [cytosol] + H+ [extracellular space] → Citrate [extracellular space] + H+ [cytosol]. citrate transport out via proton antiport, no gene assigned.
- Citrate [extracellular space] + Succinate [cytosol] → Citrate [cytosol] + Succinate [extracellular space]. Citrate transport via succinate antiport, encoded by cg0088.
- 2 H+ [extracellular space] + Succinate [extracellular space] → 2 H+ [cytosol] + Succinate [cytosol]. succinate transport via proton symport (2 H), no gene assigned.
- H+ [extracellular space] + Succinate [cytosol] → H+ [cytosol] + Succinate [extracellular space]. succinate transport out via proton antiport, no gene assigned.
- 3 H+ [extracellular space] + Succinate [extracellular space] → 3 H+ [cytosol] + Succinate [cytosol]. Succintate transport via proton symport (3 H), no gene assigned.
- ATP [cytosol] + L_Carnitine [extracellular space] + H2O [cytosol] → ADP [cytosol] + L_Carnitine [cytosol] + H+ [cytosol] + Phosphate [cytosol]. L_carnitine transport via ABC system, no gene assigned.
- L_Carnitine [cytosol] + H+ [cytosol] → L_Carnitine [extracellular space] + H+ [extracellular space]. L_carnitine outward transport (H+ antiport), no gene assigned.
- D_Carnitine [cytosol] + L_Carnitine [extracellular space] → D_Carnitine [extracellular space] + L_Carnitine [cytosol]. L_carnitine/D_carnitine antiporter, no gene assigned.
- ATP [cytosol] + D_Carnitine [extracellular space] + H2O [cytosol] → ADP [cytosol] + D_Carnitine [cytosol] + H+ [cytosol] + Phosphate [cytosol]. D_carnitine transport via ABC system, no gene assigned.
- D_Carnitine [extracellular space] + H+ [extracellular space] ⇌ D_Carnitine [cytosol] + H+ [cytosol]. D_carnitine outward transport (H+ antiport), no gene assigned.
- ATP [cytosol] + crotonobetaine [extracellular space] + H2O [cytosol] → ADP [cytosol] + crotonobetaine [cytosol] + H+ [cytosol] + Phosphate [cytosol]. crotonobetaine transport via ABC system, no gene assigned.
- crotonobetaine [cytosol] + H+ [cytosol] → crotonobetaine [extracellular space] + H+ [extracellular space]. cronobetaine outward transport (H+ antiport), encoded by cg3395.
- ATP [cytosol] + L_Cysteine [cytosol] + H2O [cytosol] → ADP [cytosol] + L_Cysteine [extracellular space] + H+ [cytosol] + Phosphate [cytosol]. L_cysteine export via ABC system (EC 3.6.3.21), no gene assigned.
- ATP [cytosol] + L_Cysteine [extracellular space] + H2O [cytosol] → ADP [cytosol] + L_Cysteine [cytosol] + H+ [cytosol] + Phosphate [cytosol]. L_cysteine uptake via ABC system (EC 3.6.3.21), no gene assigned.
- L_Cysteine [cytosol] → L_Cysteine [extracellular space]. L_cysteine export via facilitated transport, no gene assigned.
- ATP [cytosol] + Reduced glutathione [cytosol] + H2O [cytosol] → ADP [cytosol] + Reduced glutathione [extracellular space] + H+ [cytosol] + Phosphate [cytosol]. glutathione export via ABC system, encoded by cg1298 and cg1299.
- ATP [cytosol] + Reduced glutathione [extracellular space] + H2O [cytosol] → ADP [cytosol] + Reduced glutathione [cytosol] + H+ [cytosol] + Phosphate [cytosol]. Reduced glutathione via ABC system, no gene assigned.
- Guanine [extracellular space] + H+ [extracellular space] → Guanine [cytosol] + H+ [cytosol]. guanine transport in via proton symport, no gene assigned.
- Guanine [cytosol] → Guanine [extracellular space]. Guanine transport via diffusion, no gene assigned.
- ATP [cytosol] + H2O [cytosol] + L_Histidine [extracellular space] → ADP [cytosol] + H+ [cytosol] + L_Histidine [cytosol] + Phosphate [cytosol]. L_histidine transport via ABC system (EC 3.6.3.21), no gene assigned.
- H+ [cytosol] + L_Histidine [cytosol] → H+ [extracellular space] + L_Histidine [extracellular space]. L_histidine reversible transport via proton symport, no gene assigned.
- ATP [cytosol] + H2O [cytosol] + L_Isoleucine [extracellular space] → ADP [cytosol] + H+ [cytosol] + L_Isoleucine [cytosol] + Phosphate [cytosol]. L_isoleucine transport via ABC system, encoded by cg2468 or cg2340.
- H+ [cytosol] + L_Isoleucine [cytosol] → H+ [extracellular space] + L_Isoleucine [extracellular space]. L_isoleucine reversible transport via proton symport, encoded by cg2468 or cg2340.
- H+ [cytosol] + Indole [cytosol] → H+ [extracellular space] + Indole [extracellular space]. Indole transport via proton symport, irreversible, no gene assigned.
- H+ [extracellular space] + Indole [extracellular space] ⇌ H+ [cytosol] + Indole [cytosol]. Indole transport via proton symport, reversible, no gene assigned.
- ATP [cytosol] + H2O [cytosol] + L_Leucine [extracellular space] → ADP [cytosol] + H+ [cytosol] + L_Leucine [cytosol] + Phosphate [cytosol]. L_leucine transport via ABC system, encoded by cg2468 or cg2340.
- H+ [cytosol] + L_Leucine [cytosol] → H+ [extracellular space] + L_Leucine [extracellular space]. L_leucine reversible transport via proton symport, encoded by cg0314 or cg0315 or cg2537.
- ATP [cytosol] + H2O [cytosol] + L_Lysine [extracellular space] → ADP [cytosol] + H+ [cytosol] + L_Lysine [cytosol] + Phosphate [cytosol]. L_lysine transport via ABC system (EC 3.6.3.21), encoded by cg1424.
- H+ [extracellular space] + L_Lysine [extracellular space] ⇌ H+ [cytosol] + L_Lysine [cytosol]. L_lysine transport in via proton symport, encoded by cg1105.
- H+ [extracellular space] + L_Lysine [cytosol] → H+ [cytosol] + L_Lysine [extracellular space]. L_lysine transport out via proton antiport, no gene assigned.
- ATP [cytosol] + H2O [cytosol] + Spermidine [extracellular space] → ADP [cytosol] + H+ [cytosol] + Phosphate [cytosol] + Spermidine [cytosol]. spermidine transport via ABC system (EC 3.6.3.31), encoded by cg0506.
- H+ [extracellular space] + Spermidine [cytosol] → H+ [cytosol] + Spermidine [extracellular space]. spermidine transport out via proton antiport, no gene assigned.
- ATP [cytosol] + H2O [cytosol] + L_Threonine [extracellular space] → ADP [cytosol] + H+ [cytosol] + Phosphate [cytosol] + L_Threonine [cytosol]. L_threonine transport via ABC system, no gene assigned.
- H+ [extracellular space] + L_Threonine [cytosol] → H+ [cytosol] + L_Threonine [extracellular space]. L_threonine efflux transport via proton antiport, no gene assigned.
- H+ [extracellular space] + Xanthine [extracellular space] → H+ [cytosol] + Xanthine [cytosol]. xanthine transport in via proton symport, encoded by cg0944 or cg2590.
- Xanthine [cytosol] → Xanthine [extracellular space]. xanthine reversible transport, no gene assigned.

Subsystem: Transport, Inner Membrane